One subsystem of Fischerella-sp-NIES-3754 (paromita98/RECONSTRUCTION-OF-GENOME-SCALE-METABOLIC-MODEL), a genome-scale metabolic model of an organism or community that the file does not name: 57 reactions and 4 genes.

reaction | equation | compartment | EC | gene rule | PMID
Dodecanoyl-[acyl-carrier protein]:malonyl-CoA C-acyltransferase(decarboxylating, oxoacyl- and enoyl-reducing) | H+ + NADH + (2E)-Dodecenoyl-[acp] → NAD + Dodecanoyl-ACP | cytosol | 1.3.1.9 | NZ_AP017305_1_5526272_5525502 | -
dodecanoyl-[acyl-carrier-protein]:malonyl-[acyl-carrier-protein] C-acyltransferase (decarboxylating) | H+ + Dodecanoyl-ACP + Malonyl-acyl-carrierprotein- → CO2 + 3-oxotetradecanoyl-acp + ACP | cytosol | 2.3.1.179, 2.3.1.41 | NZ_AP017305_1_3548703_3549665 or NZ_AP017305_1_521563_522789 | -
(3R)-3-Hydroxytetradecanoyl-[acyl-carrier-protein]:NADP+ oxidoreductase | NADP + HMA ⇌ H+ + NADPH + 3-oxotetradecanoyl-acp | cytosol | 1.1.1.100 | NZ_AP017305_1_1519689_1518958 | -
(3R)-3-Hydroxybutanoyl-[acyl-carrier-protein] hydro-lyase | (R)-3-Hydroxybutanoyl-[acyl-carrier protein] → H2O + But-2-enoyl-[acyl-carrier protein] | cytosol | 4.2.1.59, 4.2.1.58, 4.2.1.60, 4.2.1.61 | - | -
Butyryl-[acyl-carrier protein]:malonyl-CoA C-acyltransferase(decarboxylating, oxoacyl- and enoyl-reducing) | H+ + NADH + But-2-enoyl-[acyl-carrier protein] → NAD + Butyryl-ACP | cytosol | 1.3.1.9 | NZ_AP017305_1_5526272_5525502 | -
butyryl-[acyl-carrier protein]:malonyl-[acyl-carrier-protein] C-acyltransferase (decarboxylating) | H+ + Butyryl-ACP + Malonyl-acyl-carrierprotein- → CO2 + 3-Oxohexanoyl-[acp] + ACP | cytosol | 2.3.1.179, 2.3.1.41 | NZ_AP017305_1_3548703_3549665 or NZ_AP017305_1_521563_522789 | -
(3R)-3-Hydroxyhexanoyl-[acyl-carrier-protein]:NADP+ oxidoreductase | NADP + D-3-Hydroxyhexanoyl-[acp] ⇌ H+ + NADPH + 3-Oxohexanoyl-[acp] | cytosol | 1.1.1.100 | NZ_AP017305_1_1519689_1518958 | -
3-hydroxyacyl-[acyl-carrier-protein] dehydratase (n-C4:0) | (R)-3-Hydroxyacyl-[acyl-carrier protein] ⇌ H2O + But-2-enoyl-[acyl-carrier protein] | cytosol | 4.2.1.59, 4.2.1.58, 4.2.1.60, 4.2.1.61 | - | -
(3R)-3-Hydroxybutanoyl-[acyl-carrier-protein] hydro-lyase | D-3-Hydroxyhexanoyl-[acp] ⇌ H2O + (2E)-Hexenoyl-[acp] | cytosol | 4.2.1.59, 4.2.1.58, 4.2.1.60, 4.2.1.61 | - | -
Hexanoyl-[acyl-carrier protein]:malonyl-CoA C-acyltransferase(decarboxylating, oxoacyl- and enoyl-reducing) | H+ + NADH + (2E)-Hexenoyl-[acp] → NAD + Hexanoyl-ACP | cytosol | 1.3.1.9 | NZ_AP017305_1_5526272_5525502 | -
hexanoyl-[acyl-carrier protein]:malonyl-[acyl-carrier-protein] C-acyltransferase (decarboxylating) | H+ + Hexanoyl-ACP + Malonyl-acyl-carrierprotein- → CO2 + 3-oxooctanoyl-acp + ACP | cytosol | 2.3.1.179, 2.3.1.41 | NZ_AP017305_1_3548703_3549665 or NZ_AP017305_1_521563_522789 | -
(3R)-3-Hydroxyoctanoyl-[acyl-carrier-protein]:NADP+ oxidoreductase | NADP + (R)-3-Hydroxyoctanoyl-[acyl-carrier protein] ⇌ H+ + NADPH + 3-oxooctanoyl-acp | cytosol | 1.1.1.100 | NZ_AP017305_1_1519689_1518958 | -
(3R)-3-Hydroxypalmitoyl-[acyl-carrier-protein] hydro-lyase | R-3-hydroxypalmitoyl-acyl-carrierprotein- ⇌ H2O + (2E)-Hexadecenoyl-[acp] | cytosol | 4.2.1.59, 4.2.1.58, 4.2.1.60, 4.2.1.61 | - | -
Hexadecanoyl-[acyl-carrier protein]:malonyl-CoA C-acyltransferase(decarboxylating, oxoacyl- and enoyl-reducing) | H+ + NADH + (2E)-Hexadecenoyl-[acp] → NAD + hexadecanoyl-acp | cytosol | 1.3.1.9 | NZ_AP017305_1_5526272_5525502 | -
trans hexadecenoyl-[acp] reductase | H+ + NADH + (2E)-Hexadecenoyl-[acp] → NAD + Palmitoyl-ACP | cytosol | 1.3.1.9 | NZ_AP017305_1_5526272_5525502 | -
3-oxoacyl-[acyl-carrier-protein] synthase (n-C18:0) | H+ + Malonyl-acyl-carrierprotein- + Palmitoyl-ACP → CO2 + ACP + 3-Oxooctadecanoyl-[acyl-carrier protein] | cytosol | 2.3.1.179, 2.3.1.41 | NZ_AP017305_1_521563_522789 | -
3-oxoacyl-[acyl-carrier-protein] reductase (n-C18:0) | H+ + NADPH + 3-Oxooctadecanoyl-[acyl-carrier protein] ⇌ NADP + R-3-Hydroxyoctadecanoyl-acyl-carrierprotein- | cytosol | 1.1.1.100 | NZ_AP017305_1_1519689_1518958 | -
3-hydroxyacyl-[acyl-carrier-protein] dehydratase (n-C18:0) | R-3-Hydroxyoctadecanoyl-acyl-carrierprotein- → H2O + trans-octadec-2-enoyl-[acyl-carrier protein] | cytosol | 4.2.1.59, 4.2.1.58, 4.2.1.60, 4.2.1.61 | - | -
(3R)-3-Hydroxybutanoyl-[acyl-carrier-protein] hydro-lyase | (R)-3-Hydroxyoctanoyl-[acyl-carrier protein] → H2O + (2E)-Octenoyl-[acp] | cytosol | 4.2.1.59, 4.2.1.58, 4.2.1.60, 4.2.1.61 | - | -
Octanoyl-[acyl-carrier protein]:malonyl-CoA C-acyltransferase(decarboxylating, oxoacyl- and enoyl-reducing) | H+ + NADH + (2E)-Octenoyl-[acp] → NAD + Octanoyl-ACP | cytosol | 1.3.1.9 | NZ_AP017305_1_5526272_5525502 | -
Octanoyl-[acyl-carrier protein]:malonyl-[acyl-carrier-protein] C-acyltransferase (decarboxylating) | H+ + Octanoyl-ACP + Malonyl-acyl-carrierprotein- → CO2 + 3-oxodecanoyl-acp + ACP | cytosol | 2.3.1.179, 2.3.1.41 | NZ_AP017305_1_3548703_3549665 or NZ_AP017305_1_521563_522789 | -
(3R)-3-Hydroxydecanoyl-[acyl-carrier-protein]:NADP+ oxidoreductase | H+ + NADPH + 3-oxodecanoyl-acp → NADP + (R)-3-Hydroxydecanoyl-[acyl-carrier protein] | cytosol | 1.1.1.100 | NZ_AP017305_1_1519689_1518958 | -
(3R)-3-Hydroxybutanoyl-[acyl-carrier-protein] hydro-lyase | (R)-3-Hydroxydecanoyl-[acyl-carrier protein] ⇌ H2O + (2E)-Decenoyl-[acp] | cytosol | 4.2.1.59, 4.2.1.58, 4.2.1.60, 4.2.1.61 | - | -
Decanoyl-[acyl-carrier protein]:malonyl-CoA C-acyltransferase(decarboxylating, oxoacyl- and enoyl-reducing) | H+ + NADH + (2E)-Decenoyl-[acp] → NAD + Decanoyl-ACP | cytosol | 1.3.1.9 | NZ_AP017305_1_5526272_5525502 | -
Decanoyl-[acyl-carrier protein]:malonyl-[acyl-carrier-protein] C-acyltransferase (decarboxylating) | H+ + Decanoyl-ACP + Malonyl-acyl-carrierprotein- → CO2 + 3-oxododecanoyl-acp + ACP | cytosol | 2.3.1.179, 2.3.1.41 | NZ_AP017305_1_3548703_3549665 or NZ_AP017305_1_521563_522789 | -
(3R)-3-Hydroxydodecanoyl-[acyl-carrier-protein]:NADP+ oxidoreductase | NADP + D-3-Hydroxydodecanoyl-[acp] ⇌ H+ + NADPH + 3-oxododecanoyl-acp | cytosol | 1.1.1.100 | NZ_AP017305_1_1519689_1518958 | -
(3R)-3-Hydroxypalmitoyl-[acyl-carrier-protein] hydro-lyase | HMA ⇌ H2O + (2E)-Tetradecenoyl-[acp] | cytosol | 4.2.1.59, 4.2.1.58, 4.2.1.60, 4.2.1.61 | - | -
Tetradecanoyl-[acyl-carrier protein]:malonyl-CoA C-acyltransferase(decarboxylating, oxoacyl- and enoyl-reducing) | H+ + NADH + (2E)-Tetradecenoyl-[acp] → NAD + Myristoyl-ACP | cytosol | 1.3.1.9 | NZ_AP017305_1_5526272_5525502 | -
Tetradecanoyl-[acyl-carrier protein]:malonyl-[acyl-carrier-protein] C-acyltransferase (decarboxylating) | H+ + Myristoyl-ACP + Malonyl-acyl-carrierprotein- → CO2 + 3-oxohexadecanoyl-acp + ACP | cytosol | 2.3.1.179, 2.3.1.41 | NZ_AP017305_1_3548703_3549665 or NZ_AP017305_1_521563_522789 | -
(3R)-3-Hydroxypalmitoyl-[acyl-carrier-protein]:NADP+ oxidoreductase | NADP + R-3-hydroxypalmitoyl-acyl-carrierprotein- ⇌ H+ + NADPH + 3-oxohexadecanoyl-acp | cytosol | 1.1.1.100 | NZ_AP017305_1_1519689_1518958 | -
(3R)-3-Hydroxybutanoyl-[acyl-carrier protein]:NADP+ oxidoreductase | NADP + (R)-3-Hydroxybutanoyl-[acyl-carrier protein] ⇌ H+ + NADPH + Acetoacetyl-ACP | cytosol | 1.1.1.100 | NZ_AP017305_1_1519689_1518958 | -
acyl-[acyl-carrier-protein]:NAD+ oxidoreductase | H+ + NADH + trans-2,3-Dehydroacyl-[acyl-carrier protein] → NAD + Acyl-[acyl-carrier protein] | cytosol | 1.3.1.9 | NZ_AP017305_1_5526272_5525502 | -
(3R)-3-Hydroxypalmitoyl-[acyl-carrier protein] hydro-lyase | R-3-hydroxypalmitoyl-acyl-carrierprotein- ⇌ H2O + 2-Hexadecenoyl-[acyl-carrier protein] | cytosol | 4.2.1.59, 4.2.1.58, 4.2.1.60, 4.2.1.61 | - | -
rxn07579 | H+ + NADH + (2E)-Octadecenoyl-[acp] → NAD + Stearoyl-[acyl-carrier protein] | cytosol | 1.3.1.9 | NZ_AP017305_1_5526272_5525502 | -
3-oxoacyl-[acyl-carrier-protein] synthase (n-C12:1) | H+ + Malonyl-acyl-carrierprotein- + cis-dec-3-enoyl-[acyl-carrier protein] → CO2 + ACP + 3-oxo-cis-dodec-5-enoyl-[acyl-carrier protein] | cytosol | 2.3.1.179, 2.3.1.41 | NZ_AP017305_1_521563_522789 | -
3-oxoacyl-[acyl-carrier-protein] reductase (n-C12:1) | H+ + NADPH + 3-oxo-cis-dodec-5-enoyl-[acyl-carrier protein] ⇌ NADP + (R)-3-hydroxy-cis-dodec-5-enoyl-[acyl-carrier protein] | cytosol | 1.1.1.100 | NZ_AP017305_1_1519689_1518958 | -
3-hydroxyacyl-[acyl-carrier-protein] dehydratase (n-C12:1) | (R)-3-hydroxy-cis-dodec-5-enoyl-[acyl-carrier protein] → H2O + trans-3-cis-5-dodecenoyl-[acyl-carrier protein] | cytosol | 4.2.1.59, 4.2.1.58, 4.2.1.60, 4.2.1.61 | - | -
enoyl-[acyl-carrier-protein] reductase (NADH) (n-C12:1) | H+ + NADH + trans-3-cis-5-dodecenoyl-[acyl-carrier protein] ⇌ NAD + cis-dodec-5-enoyl-[acyl-carrier protein] | cytosol | 1.3.1.9 | NZ_AP017305_1_5526272_5525502 | -
3-oxoacyl-[acyl-carrier-protein] synthase (n-C14:1) | H+ + Malonyl-acyl-carrierprotein- + cis-dodec-5-enoyl-[acyl-carrier protein] → CO2 + ACP + 3-oxo-cis-myristol-7-eoyl-[acyl-carrier protein] | cytosol | 2.3.1.179, 2.3.1.41 | NZ_AP017305_1_521563_522789 | -
3-oxoacyl-[acyl-carrier-protein] reductase (n-C14:1) | H+ + NADPH + 3-oxo-cis-myristol-7-eoyl-[acyl-carrier protein] ⇌ NADP + (R)-3-hydroxy-cis-myristol-7-eoyl-[acyl-carrier protein] | cytosol | 1.1.1.100 | NZ_AP017305_1_1519689_1518958 | -
3-hydroxyacyl-[acyl-carrier-protein] dehydratase (n-C14:1) | (R)-3-hydroxy-cis-myristol-7-eoyl-[acyl-carrier protein] → H2O + trans-3-cis-7-myristoleoyl-[acyl-carrier protein] | cytosol | 4.2.1.59, 4.2.1.58, 4.2.1.60, 4.2.1.61 | - | -
enoyl-[acyl-carrier-protein] reductase (NADH) (n-C14:1) | H+ + NADH + trans-3-cis-7-myristoleoyl-[acyl-carrier protein] ⇌ NAD + Tetradecenoyl-ACP | cytosol | 1.3.1.9 | NZ_AP017305_1_5526272_5525502 | -
3-oxoacyl-[acyl-carrier-protein] synthase (n-C16:1) | H+ + Malonyl-acyl-carrierprotein- + Tetradecenoyl-ACP → CO2 + ACP + 3-oxo-cis-palm-9-eoyl-[acyl-carrier protein] | cytosol | 2.3.1.179, 2.3.1.41 | NZ_AP017305_1_521563_522789 | -
3-oxoacyl-[acyl-carrier-protein] reductase (n-C16:1) | H+ + NADPH + 3-oxo-cis-palm-9-eoyl-[acyl-carrier protein] ⇌ NADP + (R)-3-hydroxy-cis-palm-9-eoyl-[acyl-carrier protein] | cytosol | 1.1.1.100 | NZ_AP017305_1_1519689_1518958 | -
3-hydroxyacyl-[acyl-carrier-protein] dehydratase (n-C16:1) | (R)-3-hydroxy-cis-palm-9-eoyl-[acyl-carrier protein] → H2O + trans-3-cis-9-palmitoleoyl-[acyl-carrier protein] | cytosol | 4.2.1.59, 4.2.1.58, 4.2.1.60, 4.2.1.61 | - | -
enoyl-[acyl-carrier-protein] reductase (NADH) (n-C16:1) | H+ + NADH + trans-3-cis-9-palmitoleoyl-[acyl-carrier protein] ⇌ NAD + Hexadecenoyl-ACP | cytosol | 1.3.1.9 | NZ_AP017305_1_5526272_5525502 | -
3-oxoacyl-[acyl-carrier-protein] synthase (n-C18:1) | H+ + Malonyl-acyl-carrierprotein- + Hexadecenoyl-ACP → CO2 + ACP + 3-oxo-cis-vacc-11-enoyl-[acyl-carrier protein] | cytosol | 2.3.1.179, 2.3.1.41 | NZ_AP017305_1_521563_522789 | -
3-oxoacyl-[acyl-carrier-protein] reductase (n-C18:1) | H+ + NADPH + 3-oxo-cis-vacc-11-enoyl-[acyl-carrier protein] ⇌ NADP + (R)-3-hydroxy-cis-vacc-11-enoyl-[acyl-carrier protein] | cytosol | 1.1.1.100 | NZ_AP017305_1_1519689_1518958 | -
3-hydroxyacyl-[acyl-carrier-protein] dehydratase (n-C18:1) | (R)-3-hydroxy-cis-vacc-11-enoyl-[acyl-carrier protein] → H2O + trans-3-cis-11-vacceoyl-[acyl-carrier protein] | cytosol | 4.2.1.59, 4.2.1.58, 4.2.1.60, 4.2.1.61 | - | -
enoyl-[acyl-carrier-protein] reductase (NADH) (n-C18:1) | H+ + NADH + trans-3-cis-11-vacceoyl-[acyl-carrier protein] ⇌ NAD + Octadecenoyl-ACP | cytosol | 1.3.1.9 | NZ_AP017305_1_5526272_5525502 | -
b-ketoacyl synthetase (Iso-C14:0) | 12 H+ + 8 NADPH + 4 Malonyl-acyl-carrierprotein- + Iso-C6:0 ACP → 4 H2O + 4 CO2 + 8 NADP + 4 ACP + Iso-C14:0 ACP | cytosol | 2.3.1.179, 2.3.1.41 | NZ_AP017305_1_521563_522789 | -
b-ketoacyl synthetase (Iso-C15:0) | 12 H+ + 8 NADPH + 4 Malonyl-acyl-carrierprotein- + Iso-C7:0 ACP → 4 H2O + 4 CO2 + 8 NADP + 4 ACP + iso-C15:0 ACP | cytosol | 2.3.1.179, 2.3.1.41 | NZ_AP017305_1_521563_522789 | -
b-ketoacyl synthetase (C15:0) | 15 H+ + 10 NADPH + 5 Malonyl-acyl-carrierprotein- + Fatty Acid (n-C5:0 ACP) → 5 H2O + 5 CO2 + 10 NADP + 5 ACP + pentadecanoyl-ACP (n-C15:0ACP) | cytosol | 2.3.1.179, 2.3.1.41 | NZ_AP017305_1_521563_522789 | -
b-ketoacyl synthetase (Iso-C16:0) | 15 H+ + 10 NADPH + 5 Malonyl-acyl-carrierprotein- + Iso-C6:0 ACP → 5 H2O + 5 CO2 + 10 NADP + 5 ACP + Iso-C16:0 ACP | cytosol | 2.3.1.179, 2.3.1.41 | NZ_AP017305_1_521563_522789 | -
b-ketoacyl synthetase (C17:0) | 18 H+ + 12 NADPH + 6 Malonyl-acyl-carrierprotein- + Fatty Acid (n-C5:0 ACP) → 6 H2O + 6 CO2 + 12 NADP + 6 ACP + heptadecanoyl-ACP (n-C17:0ACP) | cytosol | 2.3.1.179, 2.3.1.41 | NZ_AP017305_1_521563_522789 | -
MALONYL-ACPDECARBOX-RXN | H+ + Malonyl-acyl-carrierprotein- → CO2 + Acetyl-ACP | cytosol | 2.3.1.179, 2.3.1.41 | NZ_AP017305_1_521563_522789 | -
Acyl-[acyl-carrier-protein]:malonyl-[acyl-carrier-protein] C-acyltransferase (decarboxylating) | H+ + Malonyl-acyl-carrierprotein- + Acetyl-ACP → CO2 + Acetoacetyl-ACP + ACP | cytosol | 2.3.1.179, 2.3.1.41 | NZ_AP017305_1_3548703_3549665 or NZ_AP017305_1_521563_522789 | -

Subsystem: oleate biosynthesis IV (anaerobic)